1720294.6 (emmamglass/ProbioticsAndWomensHealth): Exchange and demand reactions
Organism: Eisenbergiella massiliensis
52 reactions.

Boundary reactions, extracellular, both ways: Thyminose; Pyridoxol; Tetrathionate; Cl-; Phosphate; BIOT; Ca2+; Mg; L-Tryptophan; Folate; L-Leucine; Riboflavin; K+; L-Valine; Deoxycytidine; PAN; Mn2+; D-Fructose; L-Proline; Thiamin; Co2+; L-Methionine; Na+; L-Histidine; Nicotinamide; Adenosine; Citrulline; Citrate; L-Phenylalanine; Oxaloacetate; Fe2+; Sulfite; methymenaquinol 7; H+; H2O; D-fructose-6-phosphate; L-Alanine; L-Arginine; L-Asparagine; L-Aspartate; L-Cysteine; L-Glutamine; L-Glutamate; Glycine; L-Isoleucine; L-Lysine; L-Serine; L-Threonine; L-Tyrosine; D-Glucose; CoproporphyrinogenIII.
Boundary reactions, cytosol, leaves the system: Biomass.